Pathway: Styrene degradation - Pedobacter sp. PACM 27299
KEGG pathway pep00643
Organism: Pedobacter sp. PACM 27299 (Prokaryotes > Bacteria > Bacteroidota > Pedobacter)
Genes are placed on KEGG's reference pathway by orthology. The organism may not use every step.
Class: Metabolism > Xenobiotics biodegradation and metabolism

Reactions:
  Homogentisate => 4-Maleylacetoacetate. Homogentisate + Oxygen <=> 4-Maleylacetoacetate (R02519, EC 1.13.11.5). Catalysed by homogentisate 1,2-dioxygenase: AQ505_04965.
  4-Fumarylacetoacetate => Fumarate + Acetoacetate. Acetoacetate + Fumarate <=> 4-Fumarylacetoacetate + H2O (R01364, EC 3.7.1.2). Catalysed by fumarylacetoacetate (FAA) hydrolase: AQ505_04970.
